One subsystem of Path2Models BMID000000141133, a genome-scale metabolic model of Nitrosococcus halophilus (strain Nc4): 39 reactions and 72 genes.
The model assigns no subsystems; reactions are grouped by the KEGG pathway of their KEGG reaction, so a group may be only a fragment of its pathway. Arrows are two-way because the pipeline did not curate directions.

1. Ectoine hydro-lyase, EC 4.2.1.108
   H2O + ectoine zwitterion <=> N(4)-acetyl-L-2,4-diaminobutyric acid zwitterion  (intracellular)
   Genes: Nhal_1975 or MetaCyc_GHH2_2004_MONOMER
   KEGG R06979

2. L-2,4-diaminobutyrate acetyltransferase, EC 2.3.1.178
   H(+) + CoA + N(4)-acetyl-L-2,4-diaminobutyric acid zwitterion <=> acetyl-CoA(4-) + L-2,4-diazaniumylbutyrate  (intracellular)
   Genes: Nhal_2708 or MetaCyc_GHH2_2745_MONOMER
   KEGG R06978

3. L-2,4-diaminobutyrate:2-oxoglutarate 4-aminotransferase, EC 2.6.1.-, 2.6.1.76
   2-oxoglutarate + L-2,4-diazaniumylbutyrate <=> L-aspartate 4-semialdehyde + L-glutamate  (intracellular)
   Genes: Nhal_2707 or MetaCyc_GHH2_2744_MONOMER
   KEGG R06977

4. L-Aspartate-4-semialdehyde:NADP+ oxidoreductase (phosphorylating), EC 1.2.1.11
   H(+) + 4-phosphonato-L-aspartic acid(2-) + NADPH <=> L-aspartate 4-semialdehyde + NADP(+) + phosphate  (intracellular)
   Genes: Nhal_1963 or MetaCyc_GHH2_1992_MONOMER
   KEGG R02291

5. L-Homoserine:NAD+ oxidoreductase, EC 1.1.1.3
   H(+) + NADH(2-) + L-aspartate 4-semialdehyde <=> L-homoserine zwitterion + NAD(+)  (intracellular)
   Genes: Nhal_0725
   KEGG R01773

6. L-homoserine:NADP+ oxidoreductase, EC 1.1.1.3
   H(+) + L-aspartate 4-semialdehyde + NADPH <=> L-homoserine zwitterion + NADP(+)  (intracellular)
   Genes: Nhal_0725 or MetaCyc_GHH2_733_MONOMER
   KEGG R01775

7. ATP:L-homoserine O-phosphotransferase, EC 2.7.1.39
   H(+) + O-phosphonato-L-homoserine(2-) + ADP <=> ATP + L-homoserine zwitterion  (intracellular)
   KEGG R01771

8. D-Glycerate:NADP+ 2-oxidoreductase, EC 1.1.1.79, 1.1.1.81, 1.1.1.92
   H(+) + 3-hydroxypyruvate + NADPH <=> D-glycerate + NADP(+)  (intracellular)
   Genes: Nhal_2802
   KEGG R01392

9. ATP:(R)-glycerate 3-phosphotransferase, EC 2.7.1.31
   H(+) + 3-phospho-D-glycerate + ADP <=> D-glycerate + ATP  (intracellular)
   Genes: Nhal_2762
   KEGG R01514

10. D-Glycerate:NAD+ 2-oxidoreductase, EC 1.1.1.26, 1.1.1.29, 1.1.1.79, 1.1.1.81
   H(+) + NADH(2-) + 3-hydroxypyruvate <=> D-glycerate + NAD(+)  (intracellular)
   Genes: Nhal_2802
   KEGG R01388

11. 3-Phospho-D-glycerate:NAD+ 2-oxidoreductase, EC 1.1.1.95
   H(+) + NADH(2-) + 3-phospho-hydroxypyruvate <=> 3-phospho-D-glycerate + NAD(+)  (intracellular)
   Genes: Nhal_2630 or MetaCyc_GHH2_2666_MONOMER
   KEGG R01513

12. 2-Phospho-D-glycerate 2,3-phosphomutase, EC 5.4.2.1, 5.4.2.4
   3-phospho-D-glycerate <=> 2-phospho-D-glycerate  (intracellular)
   Genes: Nhal_0023 or Nhal_1052 or Nhal_1364 or Nhal_1577 or MetaCyc_GHH2_23_MONOMER or MetaCyc_GHH2_1127_MONOMER or MetaCyc_GHH2_1601_MONOMER
   KEGG R01518

13. dihydrolipoylprotein:NAD+ oxidoreductase, EC 1.8.1.4
   H(+) + NADH(2-) + lipoylprotein <=> dihydrolipoylprotein + NAD(+)  (intracellular)
   Genes: Nhal_0101 or Nhal_2782 or Nhal_2902 or Nhal_2948
   KEGG R03815

14. S-aminomethyldihydrolipoylprotein:(6S)-tetrahydrofolate aminomethyltransferase (ammonia-forming), EC 2.1.2.10
   NH4(+) + dihydrolipoylprotein + (6R)-5,10-methylenetetrahydrofolate <=> (6S)-5,6,7,8-tetrahydrofolate + S(8)-aminomethyldihydrolipoylprotein  (intracellular)
   Genes: Nhal_3938 or Nhal_2809
   KEGG R04125

15. glycine:lipoylprotein oxidoreductase (decarboxylating and acceptor-aminomethylating), EC 1.4.4.2
   CO(2) + S(8)-aminomethyldihydrolipoylprotein <=> glycine + lipoylprotein  (intracellular)
   Genes: Nhal_1101 or Nhal_3681
   KEGG R03425

16. L-Serine:glyoxylate aminotransferase, EC 2.6.1.45
   L-serine + glyoxylate <=> glycine + 3-hydroxypyruvate  (intracellular)
   Genes: Nhal_2764 or Nhal_2809
   KEGG R00588

17. L-Allothreonine acetaldehyde-lyase, EC 4.1.2.48, 4.1.2.49, 4.1.2.5
   glycine + acetaldehyde <=> L-allothreonine zwitterion  (intracellular)
   Genes: Nhal_3493 or Nhal_3785
   KEGG R06171

18. sarcosine:oxygen oxidoreductase (demethylating), EC 1.5.3.1
   H2O + sarcosine + dioxygen <=> hydrogen peroxide + glycine + formaldehyde  (intracellular)
   Genes: Nhal_3488 or Nhal_3489 or Nhal_3490 or Nhal_3491 or MetaCyc_GHH2_3536_MONOMER or MetaCyc_GHH2_3537_MONOMER or MetaCyc_GHH2_3538_MONOMER or MetaCyc_GHH2_3539_MONOMER
   KEGG R00610

19. sarcosine:electron-transfer flavoprotein oxidoreductase (demethylating), EC 1.5.8.3
   H2O + Electron-transferring flavoprotein + sarcosine <=> a reduced electron-transfer flavoprotein + glycine + formaldehyde  (intracellular)
   Genes: Nhal_3488 or Nhal_3489 or Nhal_3490 or Nhal_3491
   KEGG R00611

20. 5,10-Methylenetetrahydrofolate:glycine hydroxymethyltransferase, EC 2.1.2.1
   (6R)-5,10-methylenetetrahydrofolate + H2O + glycine <=> L-serine + (6S)-5,6,7,8-tetrahydrofolate  (intracellular)
   Genes: Nhal_2809 or Nhal_3938 or MetaCyc_GHH2_2847_MONOMER
   KEGG R00945

21. L-Serine:pyruvate aminotransferase, EC 2.6.1.51
   pyruvate + L-serine <=> L-alanine zwitterion + 3-hydroxypyruvate  (intracellular)
   Genes: Nhal_2764
   KEGG R00585

22. O-phospho-L-serine phosphohydrolase, EC 3.1.3.2, 3.1.3.26, 3.1.3.3, 3.1.3.8
   H2O + O-phospho-L-serine <=> L-serine + phosphate  (intracellular)
   Genes: Nhal_0674 or MetaCyc_GHH2_682_MONOMER
   KEGG R00582

23. L-serine ammonia-lyase, EC 4.2.1.13, 4.3.1.15, 4.3.1.17, 4.3.1.19
   NH4(+) + pyruvate <=> L-serine  (intracellular)
   Genes: Nhal_0536 or Nhal_3584
   KEGG R00220

24. CDP-diacylglycerol:L-serine 3-phosphatidyltransferase, EC 2.7.8.8
   H(+) + CMP + 3-sn-phosphatidyl-L-serine <=> a CDP-diacylglycerol + L-serine  (intracellular)
   Genes: Nhal_0658 or Nhal_1204 or MetaCyc_GHH2_666_MONOMER or MetaCyc_GHH2_1228_MONOMER
   KEGG R01800

25. L-serine hydro-lyase [adding 1-C-(indol-3-yl)glycerol 3-phosphate; L-tryptophan and glyceraldehyde-3-phosphate-forming], EC 4.2.1.20
   H2O + D-glyceraldehyde 3-phosphate + L-tryptophan zwitterion <=> L-serine + (1S,2R)-1-C-(indol-3-yl)glycerol 3-phosphate(2-)  (intracellular)
   Genes: Nhal_1969 or Nhal_1970 or MetaCyc_GHH2_1998_MONOMER or MetaCyc_GHH2_1999_MONOMER
   KEGG R02722

26. L-serine hydro-lyase (adding homocysteine; L-cystathionine-forming), EC 4.2.1.22
   H2O + L-cystathionine dizwitterion <=> homocysteine zwitterion + L-serine  (intracellular)
   Genes: MetaCyc_GHH2_2477_MONOMER
   KEGG R01290

27. Trimethylaminoacetate:L-homosysteine S-methyltransferase, EC 2.1.1.5
   homocysteine zwitterion + betaine <=> N,N-dimethylglycine zwitterion + L-methionine zwitterion  (intracellular)
   Genes: Nhal_1245 or Nhal_2538 or Nhal_2546
   KEGG R02821

28. L-threonine acetaldehyde-lyase (glycine-forming), EC 4.1.2.48, 4.1.2.5
   glycine + acetaldehyde <=> L-threonine zwitterion  (intracellular)
   Genes: Nhal_3493 or Nhal_3785 or MetaCyc_GHH2_3541_MONOMER or MetaCyc_GHH2_3837_MONOMER
   KEGG R00751

29. L-threonine ammonia-lyase (2-oxobutanoate-forming), EC 4.3.1.19
   NH4(+) + 2-oxobutanoate <=> L-threonine zwitterion  (intracellular)
   Genes: Nhal_0536 or Nhal_3584 or MetaCyc_GHH2_3632_MONOMER
   KEGG R00996

30. O-phospho-L-homoserine phosphate-lyase (adding water;L-threonine-forming), EC 4.2.3.1, 4.2.99.2
   O-phosphonato-L-homoserine(2-) + H2O <=> L-threonine zwitterion + phosphate  (intracellular)
   Genes: Nhal_0726 or MetaCyc_GHH2_734_MONOMER
   KEGG R01466

31. L-threonine:NAD+ oxidoreductase, EC 1.1.1.103
   2 H(+) + NADH(2-) + L-2-amino-3-oxobutanoate <=> L-threonine zwitterion + NAD(+)  (intracellular)
   KEGG R01465

32. Glycine:2-oxoglutarate aminotransferase, EC 2.6.1.4, 2.6.1.44
   2-oxoglutarate + glycine <=> glyoxylate + L-glutamate  (intracellular)
   Genes: Nhal_2764
   KEGG R00372

33. 3-Phosphoserine:2-oxoglutarate aminotransferase, EC 2.6.1.52
   2-oxoglutarate + O-phospho-L-serine <=> 3-phospho-hydroxypyruvate + L-glutamate  (intracellular)
   Genes: Nhal_2629 or MetaCyc_GHH2_2665_MONOMER
   KEGG R04173

34. Glycine:ferricytochrome-c oxidoreductase (deaminating), EC 1.4.2.1
   H2O + 2 ferricytochrome c + glycine <=> 2 H(+) + NH4(+) + 2 ferrocytochrome c + glyoxylate  (intracellular)
   Genes: Nhal_2764
   KEGG R00364

35. glycine:oxygen oxidoreductase (deaminating), EC 1.4.3.19, 1.4.3.3
   H2O + glycine + dioxygen <=> NH4(+) + hydrogen peroxide + glyoxylate  (intracellular)
   Genes: Nhal_2764 or MetaCyc_GHH2_926_MONOMER
   KEGG R00366

36. aminoacetone:oxygen oxidoreductase(deaminating), EC 1.4.3.21, 1.4.3.4
   NH4(+) + hydrogen peroxide + methylglyoxal <=> ammonioacetone + H2O + dioxygen  (intracellular)
   KEGG R02529

37. R08050, EC 1.14.11.-
   2-oxoglutarate + ectoine zwitterion + dioxygen <=> 5-hydroxyectoine + CO(2) + succinate(2-)  (intracellular)
   Genes: Nhal_2706
   KEGG R08050

38. L-cystathionine cysteine-lyase (deaminating; 2-oxobutanoate-forming), EC 4.4.1.1
   H2O + L-cystathionine dizwitterion <=> NH4(+) + 2-oxobutanoate + L-cysteine zwitterion  (intracellular)
   Genes: MetaCyc_GHH2_3237_MONOMER
   KEGG R01001

39. ATP:L-aspartate 4-phosphotransferase, EC 2.7.2.4
   ATP + L-aspartate(1-) <=> 4-phosphonato-L-aspartic acid(2-) + ADP  (intracellular)
   Genes: Nhal_1121 or Nhal_1976 or MetaCyc_GHH2_1143_MONOMER or MetaCyc_GHH2_2005_MONOMER or MetaCyc_GHH2_3936_MONOMER
   KEGG R00480

Genes: Nhal_0023, Nhal_1052, Nhal_1364, Nhal_1577, MetaCyc_GHH2_23_MONOMER, MetaCyc_GHH2_1127_MONOMER, MetaCyc_GHH2_1601_MONOMER, Nhal_2706, Nhal_1975, MetaCyc_GHH2_2004_MONOMER, Nhal_2708, MetaCyc_GHH2_2745_MONOMER, Nhal_2707, MetaCyc_GHH2_2744_MONOMER, Nhal_2762, Nhal_2764, Nhal_2809, Nhal_2630, MetaCyc_GHH2_2666_MONOMER, Nhal_2802, Nhal_3493, Nhal_3785, Nhal_1121, Nhal_1976, MetaCyc_GHH2_1143_MONOMER, MetaCyc_GHH2_2005_MONOMER, MetaCyc_GHH2_3936_MONOMER, Nhal_2629, MetaCyc_GHH2_2665_MONOMER, Nhal_3488, Nhal_3489, Nhal_3490, Nhal_3491, MetaCyc_GHH2_3536_MONOMER, MetaCyc_GHH2_3537_MONOMER, MetaCyc_GHH2_3538_MONOMER, MetaCyc_GHH2_3539_MONOMER, Nhal_0674, MetaCyc_GHH2_682_MONOMER, Nhal_3938, MetaCyc_GHH2_2847_MONOMER, Nhal_0536, Nhal_3584, MetaCyc_GHH2_3632_MONOMER, MetaCyc_GHH2_3541_MONOMER, MetaCyc_GHH2_3837_MONOMER, Nhal_0726, MetaCyc_GHH2_734_MONOMER, Nhal_1963, MetaCyc_GHH2_1992_MONOMER, Nhal_1101, Nhal_3681, Nhal_0725, MetaCyc_GHH2_733_MONOMER, Nhal_0101, Nhal_2782, Nhal_2902, Nhal_2948, Nhal_0658, Nhal_1204, MetaCyc_GHH2_666_MONOMER, MetaCyc_GHH2_1228_MONOMER, Nhal_1969, Nhal_1970, MetaCyc_GHH2_1998_MONOMER, MetaCyc_GHH2_1999_MONOMER, Nhal_1245, Nhal_2538, Nhal_2546, MetaCyc_GHH2_926_MONOMER, MetaCyc_GHH2_3237_MONOMER, MetaCyc_GHH2_2477_MONOMER

Subsystem: Glycine, serine and threonine metabolism